Pyrimidine metabolism in Niallia circulans
Subsystem of Bacillus_SEED_model (itsamit/GCM), a genome-scale metabolic model of Niallia circulans. It holds 55 reactions and 56 genes.
The model file names no subsystems; reactions are grouped by the subsystem or pathway that their identifiers have in BiGG, VMH, KEGG or MetaCyc, so a group may be only a fragment of its pathway.

reaction | equation | compartment | EC | gene rule | PMID
ATP:CMP phosphotransferase | ATP + CMP + H+ <-> ADP + CDP | cytosol_0 | 2.7.4.14, 2.7.4.25 | fig|6666666.1052199.peg.227 | -
2'-Deoxycytidine diphosphate:oxidized-thioredoxin 2'-oxidoreductase | CDP + trdrd -> H2O + dCDP + trdox | cytosol_0 | 1.17.4.1 | (fig|6666666.1052199.peg.5003 or fig|6666666.1052199.peg.2463) and (fig|6666666.1052199.peg.2462 or fig|6666666.1052199.peg.5004) and fig|6666666.1052199.peg.2464 | -
ATP dCDP phosphotransferase | ATP + dCDP <-> ADP + dCTP | cytosol_0 | 2.7.4.6 | fig|6666666.1052199.peg.240 | -
dCTP aminohydrolase (dUMP-forming) | 2 H2O + dCTP <-> PPi + NH3 + H+ + dUMP | cytosol_0 | 3.5.4.30 | fig|6666666.1052199.peg.5302 or fig|6666666.1052199.peg.2203 | -
ATP:deoxyuridine 5'-phosphotransferase | ATP + Deoxyuridine <-> ADP + H+ + dUMP | cytosol_0 | 2.7.1.21 | fig|6666666.1052199.peg.3714 | -
ATP dUMP phosphotransferase | ATP + H+ + dUMP <-> ADP + dUDP | cytosol_0 | 2.7.4.4, 2.7.4.9 | fig|6666666.1052199.peg.1288 or fig|6666666.1052199.peg.2105 or fig|6666666.1052199.peg.1391 | -
ATP dUDP phosphotransferase | ATP + dUDP <-> ADP + dUTP | cytosol_0 | 2.7.4.6 | fig|6666666.1052199.peg.240 | -
dUTP nucleotidohydrolase | H2O + dUTP -> PPi + 2 H+ + dUMP | cytosol_0 | 3.6.1.19, 3.6.1.23 | fig|6666666.1052199.peg.5008 or fig|6666666.1052199.peg.4240 or fig|6666666.1052199.peg.4434 or fig|6666666.1052199.peg.4620 | -
2 Deoxyuridine 5 monophosphate phosphohydrolase | H2O + dUMP -> Phosphate + Deoxyuridine | cytosol_0 | 3.1.3.5 | fig|6666666.1052199.peg.2531 | -
deoxyuridine:orthophosphate 2-deoxy-D-ribosyltransferase | Phosphate + Deoxyuridine <-> Uracil + deoxyribose-1-phosphate | cytosol_0 | 2.4.2.1, 2.4.2.23, 2.4.2.3 | fig|6666666.1052199.peg.372 or fig|6666666.1052199.peg.177 or fig|6666666.1052199.peg.178 | -
5,6-Dihydrouracil:NAD+ oxidoreductase | NAD + Hydrouracil <-> NADH + H+ + Uracil | cytosol_0 | 1.3.1.1 | fig|6666666.1052199.peg.246 | -
UMP diphosphate phospho alpha D ribosyltransferase | Uracil + PRPP -> PPi + H+ + UMP | cytosol_0 | 2.4.2.9 | fig|6666666.1052199.peg.3738 and fig|6666666.1052199.peg.1408 | -
Uridine 5'-monophosphate phosphohydrolase | H2O + UMP -> Phosphate + Uridine | cytosol_0 | 3.1.3.5 | fig|6666666.1052199.peg.2531 | -
Uridine phosphate alpha D ribosyltransferase | Phosphate + Uridine <-> Uracil + Ribose | cytosol_0 | 2.4.2.2, 2.4.2.3 | fig|6666666.1052199.peg.178 | -
Cytidine:orthophosphate alpha-D-ribosyltransferase | Phosphate + Cytidine <-> Cytosine + Ribose | cytosol_0 | 2.4.2.2 | fig|6666666.1052199.peg.178 | -
Cytosine aminohydrolase | H2O + H+ + Cytosine -> NH3 + Uracil | cytosol_0 | 3.5.4.1 | fig|6666666.1052199.peg.4015 or fig|6666666.1052199.peg.4016 | -
GTP:uridine 5'-phosphotransferase | GTP + Uridine <-> GDP + H+ + UMP | cytosol_0 | 2.7.1.48 | fig|6666666.1052199.peg.5186 | -
ATP UMP phosphotransferase | ATP + H+ + UMP <-> ADP + UDP | cytosol_0 | 2.7.4.14, 2.7.4.22, 2.7.4.4 | fig|6666666.1052199.peg.1288 or fig|6666666.1052199.peg.2105 or fig|6666666.1052199.peg.3189 or fig|6666666.1052199.peg.1391 | -
ATP:uridine 5'-phosphotransferase | ATP + Uridine <-> ADP + H+ + UMP | cytosol_0 | 2.7.1.48 | fig|6666666.1052199.peg.5186 | -
ITP:uridine 5'-phosphotransferase | ITP + Uridine <-> H+ + IDP + UMP | cytosol_0 | 2.7.1.48 | fig|6666666.1052199.peg.5186 | -
ITP:cytidine 5'-phosphotransferase | ITP + Cytidine <-> CMP + H+ + IDP | cytosol_0 | 2.7.1.48 | fig|6666666.1052199.peg.227 | -
5,10-Methylenetetrahydrofolate:dUMP C-methyltransferase | 5-10-Methylenetetrahydrofolate + dUMP -> dTMP + Dihydrofolate | cytosol_0 | 2.1.1.45 | fig|6666666.1052199.peg.347 | -
Thymidylate 5'-phosphohydrolase | H2O + dTMP -> Phosphate + Thymidine | cytosol_0 | 3.1.3.35, 3.1.3.5 | fig|6666666.1052199.peg.2531 | -
ATP:thymidine 5'-phosphotransferase | ATP + Thymidine <-> ADP + H+ + dTMP | cytosol_0 | 2.7.1.21 | fig|6666666.1052199.peg.3714 | -
ATP:dTMP phosphotransferase | ATP + H+ + dTMP <-> ADP + dTDP | cytosol_0 | 2.7.4.12, 2.7.4.13, 2.7.4.9 | fig|6666666.1052199.peg.3306 | -
ATP dTDP phosphotransferase | ATP + dTDP <-> ADP + TTP | cytosol_0 | 2.7.4.6 | fig|6666666.1052199.peg.240 | -
ATP dCMP phosphotransferase | ATP + H+ + dCMP <-> ADP + dCDP | cytosol_0 | 2.7.4.14, 2.7.4.25 | fig|6666666.1052199.peg.227 | -
NADPH oxidized thioredoxin oxidoreductase | NADPH + H+ + trdox <-> NADP + trdrd | cytosol_0 | 1.6.4.5, 1.8.1.9 | fig|6666666.1052199.peg.4509 or fig|6666666.1052199.peg.221 or fig|6666666.1052199.peg.681 or fig|6666666.1052199.peg.3641 or fig|6666666.1052199.peg.3565 or fig|6666666.1052199.peg.3071 or fig|6666666.1052199.peg.4693 | -
2 Deoxyuridine 5 triphosphate oxydized thioredoxin 2 oxidoreductase | CTP + trdrd -> H2O + dCTP + trdox | cytosol_0 | 1.17.4.2 | fig|6666666.1052199.peg.1893 | -
2 Deoxyuridine 5 triphosphate oxydized thioredoxin 2 oxidoreductase | UTP + trdrd -> H2O + dUTP + trdox | cytosol_0 | 1.17.4.2 | fig|6666666.1052199.peg.1893 | -
2 Deoxyuridine 5 diphosphate oxidized thioredoxin 2 oxidoreductase | UDP + trdrd -> H2O + dUDP + trdox | cytosol_0 | 1.17.4.1 | fig|6666666.1052199.peg.2464 and (fig|6666666.1052199.peg.5004 or fig|6666666.1052199.peg.2462) and (fig|6666666.1052199.peg.2463 or fig|6666666.1052199.peg.5003) | -
ATP CDP phosphotransferase | ATP + CDP <-> ADP + CTP | cytosol_0 | 2.7.4.6 | fig|6666666.1052199.peg.240 | -
UTP:ammonia ligase(ADP-forming) | ATP + NH3 + UTP <-> ADP + Phosphate + CTP + 2 H+ | cytosol_0 | 6.3.4.2 | fig|6666666.1052199.peg.3704 or fig|6666666.1052199.peg.4856 | -
(S)-Dihydroorotate amidohydrolase | H2O + S-Dihydroorotate <-> H+ + N-Carbamoyl-L-aspartate | cytosol_0 | 3.5.2.3 | fig|6666666.1052199.peg.3949 or fig|6666666.1052199.peg.1405 | -
2',3'-Cyclic CMP 3'-nucleotidohydrolase | H2O + 2',3'-Cyclic -> H+ + 3'-CMP | cytosol_0 | 3.1.4.16 | fig|6666666.1052199.peg.1558 or fig|6666666.1052199.peg.622 | -
Cytidine-5'-monophosphate phosphohydrolase | H2O + CMP -> Phosphate + Cytidine | cytosol_0 | 3.1.3.5, 3.1.3.91 | fig|6666666.1052199.peg.2531 | -
GTP:cytidine 5'-phosphotransferase | GTP + Cytidine <-> GDP + CMP + H+ | cytosol_0 | 2.7.1.-, 2.7.1.48 | fig|6666666.1052199.peg.5186 | -
ATP:cytidine 5'-phosphotransferase | ATP + Cytidine <-> ADP + CMP + H+ | cytosol_0 | 2.7.1.-, 2.7.1.213, 2.7.1.48 | fig|6666666.1052199.peg.5186 | -
UTP:cytidine 5'-phosphotransferase | UTP + Cytidine <-> UDP + CMP + H+ | cytosol_0 | 2.7.1.48 | fig|6666666.1052199.peg.5186 | -
Cytidine aminohydrolase | H2O + H+ + Cytidine -> NH3 + Uridine | cytosol_0 | 3.5.4.5 | fig|6666666.1052199.peg.5302 or fig|6666666.1052199.peg.2203 or fig|6666666.1052199.peg.401 | -
2',3'-Cyclic UMP 3'-nucleotidohydrolase | H2O + 2',3'-Cyclic -> H+ + 3'-UMP | cytosol_0 | 3.1.4.16 | fig|6666666.1052199.peg.622 or fig|6666666.1052199.peg.1558 | -
5-Methylcytosine aminohydrolase | H2O + H+ + 5-Methylcytosine -> NH3 + Thymine | cytosol_0 | 3.5.4.1 | fig|6666666.1052199.peg.4015 or fig|6666666.1052199.peg.4016 | -
5,6-Dihydrothymine:NAD+ oxidoreductase | NAD + Dihydrothymine <-> NADH + H+ + Thymine | cytosol_0 | 1.3.1.1 | fig|6666666.1052199.peg.246 | -
P1 P4 bis5 uridyl tetraphosphate uridylohydrolase | H2O + UppppU -> UTP + H+ + UMP | cytosol_0 | 3.6.1.17 | fig|6666666.1052199.peg.1914 | -
UTP L glutamine amido ligase ADP forming | H2O + ATP + L-Glutamine + UTP -> ADP + Phosphate + L-Glutamate + CTP + 2 H+ | cytosol_0 | 6.3.4.2 | fig|6666666.1052199.peg.3704 or fig|6666666.1052199.peg.4856 | -
ATP UDP phosphotransferase | ATP + UDP <-> ADP + UTP | cytosol_0 | 2.7.4.6 | fig|6666666.1052199.peg.240 | -
hydrogen carbonate L glutamine amido ligase ADP forming carbamate phosphorylating | H2O + 2 ATP + L-Glutamine + H2CO3 -> 2 ADP + Phosphate + L-Glutamate + 2 H+ + Carbamoylphosphate | cytosol_0 | 6.3.5.5 | (fig|6666666.1052199.peg.1951 or fig|6666666.1052199.peg.1403) and (fig|6666666.1052199.peg.1404 or fig|6666666.1052199.peg.1952) | -
Carbamoyl-phosphate:L-aspartate carbamoyltransferase | L-Aspartate + Carbamoylphosphate -> Phosphate + H+ + N-Carbamoyl-L-aspartate | cytosol_0 | 2.1.3.2 | fig|6666666.1052199.peg.1406 | -
S dihydroorotate NAD plus oxidoreductase | NAD + S-Dihydroorotate -> H+ + NADH + Orotate | cytosol_0 | 1.3.1.14, 1.3.3.2 | unknown gene | -
Orotidine 5 phosphate diphosphate phospho alpha D ribosyl transferase | PRPP + Orotate -> PPi + H+ + Orotidylic | cytosol_0 | 2.4.2.10 | fig|6666666.1052199.peg.1399 or fig|6666666.1052199.peg.2731 | -
orotidine 5 phosphate carboxy lyase UMP forming | H+ + Orotidylic -> CO2 + UMP | cytosol_0 | 4.1.1.23 | fig|6666666.1052199.peg.1400 | -
2'-Deoxycytidine 5'-monophosphate phosphohydrolase | H2O + dCMP -> Phosphate + Deoxycytidine | cytosol_0 | 3.1.3.-, 3.1.3.5 | fig|6666666.1052199.peg.2531 | -
ATP:deoxycitidine 5'-phosphotransferase | ATP + Deoxycytidine <-> ADP + H+ + dCMP | cytosol_0 | 2.7.1.145, 2.7.1.74 | fig|6666666.1052199.peg.3325 | -
dCMP aminohydrolase | H2O + H+ + dCMP -> NH3 + dUMP | cytosol_0 | 3.5.4.12 | fig|6666666.1052199.peg.5270 | -
Deoxycytidine aminohydrolase | H2O + H+ + Deoxycytidine -> NH3 + Deoxyuridine | cytosol_0 | 3.5.4.14, 3.5.4.5 | fig|6666666.1052199.peg.2203 or fig|6666666.1052199.peg.5302 or fig|6666666.1052199.peg.401 | -